Threonine and Lysine Metabolism in Bacillus subtilis subsp. subtilis str. 168
Subsystem of pl2_transposed_filled_constrained (YahyaFarooqi/AntiGEM), a genome-scale metabolic model of Bacillus subtilis subsp. subtilis str. 168. It holds 9 reactions and 11 genes.
The model file names no subsystems; reactions are grouped by the subsystem or pathway that their identifiers have in BiGG, VMH, KEGG or MetaCyc, so a group may be only a fragment of its pathway.

1. Aspartate kinase, EC 2.7.2.4
   L-Aspartate + ATP <-> 4-Phospho-L-aspartate + ADP  (cytosol)
   Genes: dapG [BSU16760] or lysCA [BSU28470] or thrD [BSU03790]

2. Aspartate-semialdehyde dehydrogenase, EC 1.2.1.11
   L-Aspartate 4-semialdehyde + NADP+ + Phosphate <-> 4-Phospho-L-aspartate + H+ + NADPH  (cytosol)
   Genes: asd [BSU16750]

3. Diaminopimelate epimerase, EC 5.1.1.7
   LL-2,6-Diaminoheptanedioate <-> Meso-2,6-Diaminoheptanedioate  (cytosol)
   Genes: dapF [BSU32170]

4. Diaminopimelate decarboxylase, EC 4.1.1.20
   Meso-2,6-Diaminoheptanedioate + H+ -> CO2 + L-Lysine  (cytosol)
   Genes: lysA [BSU23380]

5. Homoserine dehydrogenase (NADPH), EC 1.1.1.3
   L-Homoserine + NADP+ <-> L-Aspartate 4-semialdehyde + H+ + NADPH  (cytosol)
   Genes: hom [BSU32260]

6. Dihydrodipicolinate synthase
   L-Aspartate 4-semialdehyde + Pyruvate -> 2,3-Dihydrodipicolinate + 2 H2O + H+  (cytosol)
   Genes: dapA [BSU16770]

7. Dihydrodipicolinate reductase (NADPH), EC 1.3.1.26
   2,3-Dihydrodipicolinate + H+ + NADPH -> NADP+ + 2,3,4,5-Tetrahydrodipicolinate  (cytosol)
   Genes: dapB [BSU22490]

8. Homoserine kinase, EC 2.7.1.39
   ATP + L-Homoserine -> ADP + H+ + O-Phospho-L-homoserine  (cytosol)
   Genes: thrB [BSU32240]

9. Threonine synthase, EC 4.2.3.1
   H2O + O-Phospho-L-homoserine -> Phosphate + L-Threonine  (cytosol)
   Genes: thrC [BSU32250]